One subsystem of AGORA2 Bacteroides sp 3 1 23, a genome-scale metabolic model of Bacteroides sp 3 1 23, version 2.01: 115 reactions and 20 genes (part 2 of 2).

58. 8-methyl-3-oxo-decanoyl-ACPNADP+ oxidoreductase, EC 1.1.1.100
   8-methyl-3-oxo-decanoyl-ACP + proton + Nicotinamide adenine dinucleotide phosphate - reduced <=> 8-methyl-3-hydroxy-decanoyl-ACP + Nicotinamide adenine dinucleotide phosphate  (cytosol)
   Genes: 457390.3.peg.128 or 457390.3.peg.2959 or 457390.3.peg.3606 or 457390.3.peg.4066 or 457390.3.peg.4076 or 457390.3.peg.799
   MetaNetX MNXR27642

59. 8-methyl-3-hydroxy-decanoyl-ACP hydro-lyase, EC 4.2.1.59
   8-methyl-3-hydroxy-decanoyl-ACP => 8-methyl-trans-dec-2-enoyl-ACP + Water  (cytosol)
   Genes: 457390.3.peg.4368
   MetaNetX MNXR27643

60. 8-methyl-trans-dec-2-enoyl-ACPNAD+ oxidoreductase (A-specific), EC 1.3.1.9
   8-methyl-trans-dec-2-enoyl-ACP + proton + Nicotinamide adenine dinucleotide - reduced => 8-methyl-decanoyl-ACP + Nicotinamide adenine dinucleotide  (cytosol)
   Genes: 457390.3.peg.4356
   MetaNetX MNXR27709

61. 8-methyl-decanoyl-ACPmalonyl-[acyl-carrier-protein] C-acyltransferase (decarboxylating), EC 2.3.1.41
   8-methyl-decanoyl-ACP + proton + Malonyl-[acyl-carrier protein] => 10-methyl-3-oxo-dodecanoyl-ACP + acyl carrier protein + Carbon dioxide  (cytosol)
   Genes: (457390.3.peg.2505 and 457390.3.peg.3) or (457390.3.peg.2505 and 457390.3.peg.3617) or (457390.3.peg.2505 and 457390.3.peg.800) or (457390.3.peg.3 and 457390.3.peg.3617 and 457390.3.peg.4067 and 457390.3.peg.4069 and 457390.3.peg.800) or (457390.3.peg.3617 and 457390.3.peg.4069) or (457390.3.peg.4069 and 457390.3.peg.800)
   MetaNetX MNXR47557

62. 10-methyl-3-oxo-dodecanoyl-ACPNADP+ oxidoreductase, EC 1.1.1.100
   10-methyl-3-oxo-dodecanoyl-ACP + proton + Nicotinamide adenine dinucleotide phosphate - reduced <=> 10-methyl-3-hydroxy-dodecanoyl-ACP + Nicotinamide adenine dinucleotide phosphate  (cytosol)
   Genes: 457390.3.peg.128 or 457390.3.peg.2959 or 457390.3.peg.3606 or 457390.3.peg.4066 or 457390.3.peg.4076 or 457390.3.peg.799
   MetaNetX MNXR27646

63. 10-methyl-3-hydroxy-dodecanoyl-ACP hydro-lyase, EC 4.2.1.59
   10-methyl-3-hydroxy-dodecanoyl-ACP => 10-methyl-trans-dodec-2-enoyl-ACP + Water  (cytosol)
   Genes: 457390.3.peg.4368
   MetaNetX MNXR27647

64. 10-methyl-trans-dodec-2-enoyl-ACPNAD+ oxidoreductase (A-specific), EC 1.3.1.9
   10-methyl-trans-dodec-2-enoyl-ACP + proton + Nicotinamide adenine dinucleotide - reduced => 10-methyl-dodecanoyl-ACP + Nicotinamide adenine dinucleotide  (cytosol)
   Genes: 457390.3.peg.4356
   MetaNetX MNXR27710

65. 10-methyl-dodecanoyl-ACPmalonyl-[acyl-carrier-protein] C-acyltransferase (decarboxylating), EC 2.3.1.41
   10-methyl-dodecanoyl-ACP + proton + Malonyl-[acyl-carrier protein] => 12-methyl-3-oxo-tetra-decanoyl-ACP + acyl carrier protein + Carbon dioxide  (cytosol)
   Genes: (457390.3.peg.2505 and 457390.3.peg.3) or (457390.3.peg.2505 and 457390.3.peg.3617) or (457390.3.peg.2505 and 457390.3.peg.800) or (457390.3.peg.3 and 457390.3.peg.3617 and 457390.3.peg.4067 and 457390.3.peg.4069 and 457390.3.peg.800) or (457390.3.peg.3617 and 457390.3.peg.4069) or (457390.3.peg.4069 and 457390.3.peg.800)
   MetaNetX MNXR47558

66. 12-methyl-3-oxo-tetra-decanoyl-ACPNADP+ oxidoreductase, EC 1.1.1.100
   12-methyl-3-oxo-tetra-decanoyl-ACP + proton + Nicotinamide adenine dinucleotide phosphate - reduced <=> 12-methyl-3-hydroxy-tetra-decanoyl-ACP + Nicotinamide adenine dinucleotide phosphate  (cytosol)
   Genes: 457390.3.peg.128 or 457390.3.peg.2959 or 457390.3.peg.3606 or 457390.3.peg.4066 or 457390.3.peg.4076 or 457390.3.peg.799
   MetaNetX MNXR27650

67. 12-methyl-3-hydroxy-tetra-decanoyl-ACP hydro-lyase, EC 4.2.1.59
   12-methyl-3-hydroxy-tetra-decanoyl-ACP => 12-methyl-trans-tetra-dec-2-enoyl-ACP + Water  (cytosol)
   Genes: 457390.3.peg.4368
   MetaNetX MNXR27651

68. 12-methyl-trans-tetra-dec-2-enoyl-ACPNAD+ oxidoreductase (A-specific), EC 1.3.1.9
   12-methyl-trans-tetra-dec-2-enoyl-ACP + proton + Nicotinamide adenine dinucleotide - reduced => 12-methyl-tetra-decanoyl-ACP + Nicotinamide adenine dinucleotide  (cytosol)
   Genes: 457390.3.peg.4356
   MetaNetX MNXR27711

69. 12-methyl-tetra-decanoyl-ACPmalonyl-[acyl-carrier-protein] C-acyltransferase (decarboxylating), EC 2.3.1.41
   12-methyl-tetra-decanoyl-ACP + proton + Malonyl-[acyl-carrier protein] => 14-methyl-3-oxo-hexa-decanoyl-ACP + acyl carrier protein + Carbon dioxide  (cytosol)
   Genes: (457390.3.peg.2505 and 457390.3.peg.3) or (457390.3.peg.2505 and 457390.3.peg.3617) or (457390.3.peg.2505 and 457390.3.peg.800) or (457390.3.peg.3 and 457390.3.peg.3617 and 457390.3.peg.4067 and 457390.3.peg.4069 and 457390.3.peg.800) or (457390.3.peg.3617 and 457390.3.peg.4069) or (457390.3.peg.4069 and 457390.3.peg.800)
   MetaNetX MNXR47559

70. 14-methyl-3-oxo-hexa-decanoyl-ACPNADP+ oxidoreductase, EC 1.1.1.100
   14-methyl-3-oxo-hexa-decanoyl-ACP + proton + Nicotinamide adenine dinucleotide phosphate - reduced <=> 14-methyl-3-hydroxy-hexa-decanoyl-ACP + Nicotinamide adenine dinucleotide phosphate  (cytosol)
   Genes: 457390.3.peg.128 or 457390.3.peg.2959 or 457390.3.peg.3606 or 457390.3.peg.4066 or 457390.3.peg.4076 or 457390.3.peg.799
   MetaNetX MNXR27654

71. 14-methyl-3-hydroxy-hexa-decanoyl-ACP hydro-lyase, EC 4.2.1.59
   14-methyl-3-hydroxy-hexa-decanoyl-ACP => 14-methyl-trans-hexa-dec-2-enoyl-ACP + Water  (cytosol)
   Genes: 457390.3.peg.4368
   MetaNetX MNXR27655

72. 14-methyl-trans-hexa-dec-2-enoyl-ACPNAD+ oxidoreductase (A-specific), EC 1.3.1.9
   14-methyl-trans-hexa-dec-2-enoyl-ACP + proton + Nicotinamide adenine dinucleotide - reduced => 14-methyl-hexa-decanoyl-ACP + Nicotinamide adenine dinucleotide  (cytosol)
   Genes: 457390.3.peg.4356
   MetaNetX MNXR27712

73. fatty-acid--CoA ligase (tetradecanoate)
   ATP + Coenzyme A + tetradecanoate (n-C14:0) <=> AMP + Diphosphate + Tetradecanoyl-CoA (n-C14:0CoA)  (cytosol)
   Genes: 457390.3.peg.2268 or 457390.3.peg.2685 or 457390.3.peg.3358 or 457390.3.peg.605 or 457390.3.peg.714
   MetaNetX MNXR99145

74. C160 Fatty Acid Activation, EC 6.2.1.3
   ATP + Coenzyme A + Hexadecanoate (n-C16:0) => AMP + Palmitoyl-CoA (n-C16:0CoA) + Diphosphate  (cytosol)
   Genes: 457390.3.peg.2268 or 457390.3.peg.2685 or 457390.3.peg.3358 or 457390.3.peg.605 or 457390.3.peg.714

75. Fatty-Acid- Coenzyme A Ligase (Hexadecenoate)
   ATP + Coenzyme A + Hexadecenoate (n-C16:1) <=> AMP + Hexadecenoyl-CoA (n-C16:1CoA) + Diphosphate  (cytosol)
   Genes: 457390.3.peg.2268 or 457390.3.peg.2685 or 457390.3.peg.3358 or 457390.3.peg.605 or 457390.3.peg.714
   MetaNetX MNXR99156

76. C180 Fatty Acid Activation, EC 6.2.1.3
   ATP + Coenzyme A + octadecanoate (n-C18:0) => AMP + Diphosphate + Stearoyl-CoA (n-C18:0CoA)  (cytosol)
   Genes: 457390.3.peg.2268 or 457390.3.peg.2685 or 457390.3.peg.3358 or 457390.3.peg.605 or 457390.3.peg.714

77. C181 Fatty Acid Activation, EC 6.2.1.3
   ATP + Coenzyme A + octadecenoate (n-C18:1) => AMP + Octadecenoyl-CoA (n-C18:1CoA) + Diphosphate  (cytosol)
   Genes: 457390.3.peg.2268 or 457390.3.peg.2685 or 457390.3.peg.3358 or 457390.3.peg.605 or 457390.3.peg.714

78. fatty-acid--CoA ligase (ANTEISO15), EC 6.2.1.3
   ATP + Coenzyme A + Fatty acid (Anteiso-C15:0) <=> fa4coa,Anteiso-C15:0 CoA Anteisopentadecanoyl-CoA + AMP + Diphosphate  (cytosol)
   Genes: 457390.3.peg.2268 or 457390.3.peg.2685 or 457390.3.peg.3358 or 457390.3.peg.605 or 457390.3.peg.714
   MetaNetX MNXR27602

79. fatty-acid--CoA ligase (ANTEISO17), EC 6.2.1.3
   ATP + Coenzyme A + Fatty acid (Anteiso-C17:0) <=> fa12coa,Anteiso-C17:0 CoA Anteisoheptadecanoyl-CoA + AMP + Diphosphate  (cytosol)
   Genes: 457390.3.peg.2268 or 457390.3.peg.2685 or 457390.3.peg.3358 or 457390.3.peg.605 or 457390.3.peg.714
   MetaNetX MNXR27605

80. fatty-acid--CoA ligase (ISO14), EC 6.2.1.3
   ATP + Coenzyme A + Fatty acid (Iso-C14:0) <=> AMP + fa1coa,Iso-C14:0 CoA Isotetradecanoyl-CoA + Diphosphate  (cytosol)
   Genes: 457390.3.peg.2268 or 457390.3.peg.2685 or 457390.3.peg.3358 or 457390.3.peg.605 or 457390.3.peg.714
   MetaNetX MNXR27601

81. fatty-acid--CoA ligase (ISO15), EC 6.2.1.3
   ATP + Coenzyme A + Fatty acid (Iso-C15:0) <=> AMP + fa3coa,Iso-C15:0 CoA Isopentadecanoyl-CoA + Diphosphate  (cytosol)
   Genes: 457390.3.peg.2268 or 457390.3.peg.2685 or 457390.3.peg.3358 or 457390.3.peg.605 or 457390.3.peg.714
   MetaNetX MNXR27603

82. fatty-acid--CoA ligase (ISO16), EC 6.2.1.3
   ATP + Coenzyme A + Fatty acid (iso-C16:0) <=> AMP + fa6coa,Iso-C16:0 CoA Isohexadecanoyl-CoA + Diphosphate  (cytosol)
   Genes: 457390.3.peg.2268 or 457390.3.peg.2685 or 457390.3.peg.3358 or 457390.3.peg.605 or 457390.3.peg.714
   MetaNetX MNXR27604

83. fatty-acid--CoA ligase (ISO17), EC 6.2.1.3
   ATP + Coenzyme A + Fatty acid (Iso-C17:0) <=> AMP + fa11coa, Iso-C17:0 CoA Isoheptadecanoyl-CoA + Diphosphate  (cytosol)
   Genes: 457390.3.peg.2268 or 457390.3.peg.2685 or 457390.3.peg.3358 or 457390.3.peg.605 or 457390.3.peg.714
   MetaNetX MNXR27606

84. beta-ketoacyl-ACP synthase, EC 2.3.1.41
   Acetyl-ACP + proton + Malonyl-[acyl-carrier protein] => acyl carrier protein + Acetoacetyl-ACP + Carbon dioxide  (cytosol)
   Genes: (457390.3.peg.2505 and 457390.3.peg.3) or (457390.3.peg.2505 and 457390.3.peg.3617) or (457390.3.peg.2505 and 457390.3.peg.800) or (457390.3.peg.3 and 457390.3.peg.3617 and 457390.3.peg.4067 and 457390.3.peg.4069 and 457390.3.peg.4075 and 457390.3.peg.800) or (457390.3.peg.3617 and 457390.3.peg.4069) or (457390.3.peg.4069 and 457390.3.peg.800)
   MetaNetX MNXR83172

85. 3-oxoacyl-[acyl-carrier-protein] reductase (n-C4:0), EC 1.1.1.100
   Acetoacetyl-ACP + proton + Nicotinamide adenine dinucleotide phosphate - reduced <=> (3R)-3-Hydroxyacyl-[acyl-carrier protein] + Nicotinamide adenine dinucleotide phosphate  (cytosol)
   Genes: 457390.3.peg.128 or 457390.3.peg.2959 or 457390.3.peg.3606 or 457390.3.peg.4066 or 457390.3.peg.4076 or 457390.3.peg.799
   MetaNetX MNXR74285

86. 3-hydroxyacyl-[acyl-carrier-protein] dehydratase (n-C4:0), EC 4.2.1.59
   (3R)-3-Hydroxyacyl-[acyl-carrier protein] => But-2-enoyl-[acyl-carrier protein] + Water  (cytosol)
   Genes: 457390.3.peg.4368
   MetaNetX MNXR71008

87. enoyl-[acyl-carrier-protein] reductase (NADH) (n-C4:0), EC 1.3.1.9
   But-2-enoyl-[acyl-carrier protein] + proton + Nicotinamide adenine dinucleotide - reduced => Butyryl-ACP (n-C4:0ACP) + Nicotinamide adenine dinucleotide  (cytosol)
   Genes: 457390.3.peg.4356

88. 3-oxoacyl-[acyl-carrier-protein] synthase (n-C6:0), EC 2.3.1.41
   Butyryl-ACP (n-C4:0ACP) + proton + Malonyl-[acyl-carrier protein] => 3-Oxohexanoyl-[acyl-carrier protein] + acyl carrier protein + Carbon dioxide  (cytosol)
   Genes: (457390.3.peg.2505 and 457390.3.peg.3) or (457390.3.peg.2505 and 457390.3.peg.3617) or (457390.3.peg.2505 and 457390.3.peg.800) or (457390.3.peg.3 and 457390.3.peg.3617 and 457390.3.peg.4067 and 457390.3.peg.4069 and 457390.3.peg.4075 and 457390.3.peg.800) or (457390.3.peg.3617 and 457390.3.peg.4069) or (457390.3.peg.4069 and 457390.3.peg.800)
   MetaNetX MNXR81385

89. 3-oxoacyl-[acyl-carrier-protein] reductase (n-C6:0), EC 1.1.1.100
   3-Oxohexanoyl-[acyl-carrier protein] + proton + Nicotinamide adenine dinucleotide phosphate - reduced <=> (R)-3-Hydroxyhexanoyl-[acyl-carrier protein] + Nicotinamide adenine dinucleotide phosphate  (cytosol)
   Genes: 457390.3.peg.128 or 457390.3.peg.2959 or 457390.3.peg.3606 or 457390.3.peg.4066 or 457390.3.peg.4076 or 457390.3.peg.799
   MetaNetX MNXR68190

90. 3-hydroxyacyl-[acyl-carrier-protein] dehydratase (n-C6:0), EC 4.2.1.59
   (R)-3-Hydroxyhexanoyl-[acyl-carrier protein] => Water + trans-Hex-2-enoyl-[acyl-carrier protein]  (cytosol)
   Genes: 457390.3.peg.4368
   MetaNetX MNXR68177

91. enoyl-[acyl-carrier-protein] reductase (NADH) (n-C6:0), EC 1.3.1.9
   proton + Nicotinamide adenine dinucleotide - reduced + trans-Hex-2-enoyl-[acyl-carrier protein] => Hexanoyl-ACP (n-C6:0ACP) + Nicotinamide adenine dinucleotide  (cytosol)
   Genes: 457390.3.peg.4356
   MetaNetX MNXR68780

92. 3-oxoacyl-[acyl-carrier-protein] synthase (n-C8:0), EC 2.3.1.41
   proton + Hexanoyl-ACP (n-C6:0ACP) + Malonyl-[acyl-carrier protein] => 3-Oxooctanoyl-[acyl-carrier protein] + acyl carrier protein + Carbon dioxide  (cytosol)
   Genes: (457390.3.peg.2505 and 457390.3.peg.3) or (457390.3.peg.2505 and 457390.3.peg.3617) or (457390.3.peg.2505 and 457390.3.peg.800) or (457390.3.peg.3 and 457390.3.peg.3617 and 457390.3.peg.4067 and 457390.3.peg.4069 and 457390.3.peg.4075 and 457390.3.peg.800) or (457390.3.peg.3617 and 457390.3.peg.4069) or (457390.3.peg.4069 and 457390.3.peg.800)
   MetaNetX MNXR81386

93. 3-oxoacyl-[acyl-carrier-protein] reductase (n-C8:0), EC 1.1.1.100
   3-Oxooctanoyl-[acyl-carrier protein] + proton + Nicotinamide adenine dinucleotide phosphate - reduced <=> (R)-3-Hydroxyoctanoyl-[acyl-carrier protein] + Nicotinamide adenine dinucleotide phosphate  (cytosol)
   Genes: 457390.3.peg.128 or 457390.3.peg.2959 or 457390.3.peg.3606 or 457390.3.peg.4066 or 457390.3.peg.4076 or 457390.3.peg.799
   MetaNetX MNXR68191

94. 3-hydroxyacyl-[acyl-carrier-protein] dehydratase (n-C8:0), EC 4.2.1.59
   (R)-3-Hydroxyoctanoyl-[acyl-carrier protein] => Water + trans-Oct-2-enoyl-[acyl-carrier protein]  (cytosol)
   Genes: 457390.3.peg.4368
   MetaNetX MNXR68178

95. enoyl-[acyl-carrier-protein] reductase (NADH) (n-C8:0), EC 1.3.1.9
   proton + Nicotinamide adenine dinucleotide - reduced + trans-Oct-2-enoyl-[acyl-carrier protein] => Nicotinamide adenine dinucleotide + Octanoyl-ACP (n-C8:0ACP)  (cytosol)
   Genes: 457390.3.peg.4356
   MetaNetX MNXR68782

96. 3-oxoacyl-[acyl-carrier-protein] synthase (n-C10:0), EC 2.3.1.41
   proton + Malonyl-[acyl-carrier protein] + Octanoyl-ACP (n-C8:0ACP) => 3-Oxodecanoyl-[acyl-carrier protein] + acyl carrier protein + Carbon dioxide  (cytosol)
   Genes: (457390.3.peg.2505 and 457390.3.peg.3) or (457390.3.peg.2505 and 457390.3.peg.3617) or (457390.3.peg.2505 and 457390.3.peg.800) or (457390.3.peg.3 and 457390.3.peg.3617 and 457390.3.peg.4067 and 457390.3.peg.4069 and 457390.3.peg.4075 and 457390.3.peg.800) or (457390.3.peg.3617 and 457390.3.peg.4069) or (457390.3.peg.4069 and 457390.3.peg.800)
   MetaNetX MNXR81380

97. 3-oxoacyl-[acyl-carrier-protein] reductase (n-C10:0), EC 1.1.1.100
   3-Oxodecanoyl-[acyl-carrier protein] + proton + Nicotinamide adenine dinucleotide phosphate - reduced <=> (R)-3-Hydroxydecanoyl-[acyl-carrier protein] + Nicotinamide adenine dinucleotide phosphate  (cytosol)
   Genes: 457390.3.peg.128 or 457390.3.peg.2959 or 457390.3.peg.3606 or 457390.3.peg.4066 or 457390.3.peg.4076 or 457390.3.peg.799
   MetaNetX MNXR68183

98. 3-hydroxyacyl-[acyl-carrier-protein] dehydratase (n-C10:0), EC 4.2.1.59
   (R)-3-Hydroxydecanoyl-[acyl-carrier protein] => Water + trans-Dec-2-enoyl-[acyl-carrier protein]  (cytosol)
   Genes: 457390.3.peg.4368
   MetaNetX MNXR68167

99. enoyl-[acyl-carrier-protein] reductase (NADH) (n-C10:0), EC 1.3.1.9
   proton + Nicotinamide adenine dinucleotide - reduced + trans-Dec-2-enoyl-[acyl-carrier protein] => Decanoyl-ACP (n-C10:0ACP) + Nicotinamide adenine dinucleotide  (cytosol)
   Genes: 457390.3.peg.4356
   MetaNetX MNXR68768

100. 3-oxoacyl-[acyl-carrier-protein] synthase (n-C12:0), EC 2.3.1.41
   Decanoyl-ACP (n-C10:0ACP) + proton + Malonyl-[acyl-carrier protein] => 3-Oxododecanoyl-[acyl-carrier protein] + acyl carrier protein + Carbon dioxide  (cytosol)
   Genes: (457390.3.peg.2505 and 457390.3.peg.3) or (457390.3.peg.2505 and 457390.3.peg.3617) or (457390.3.peg.2505 and 457390.3.peg.800) or (457390.3.peg.3 and 457390.3.peg.3617 and 457390.3.peg.4067 and 457390.3.peg.4069 and 457390.3.peg.4075 and 457390.3.peg.800) or (457390.3.peg.3617 and 457390.3.peg.4069) or (457390.3.peg.4069 and 457390.3.peg.800)
   MetaNetX MNXR81381

101. 3-oxoacyl-[acyl-carrier-protein] reductase (n-C12:0), EC 1.1.1.100
   3-Oxododecanoyl-[acyl-carrier protein] + proton + Nicotinamide adenine dinucleotide phosphate - reduced <=> (R)-3-Hydroxydodecanoyl-[acyl-carrier protein] + Nicotinamide adenine dinucleotide phosphate  (cytosol)
   Genes: 457390.3.peg.128 or 457390.3.peg.2959 or 457390.3.peg.3606 or 457390.3.peg.4066 or 457390.3.peg.4076 or 457390.3.peg.799
   MetaNetX MNXR68184

102. 3-hydroxyacyl-[acyl-carrier-protein] dehydratase (n-C12:0), EC 4.2.1.59
   (R)-3-Hydroxydodecanoyl-[acyl-carrier protein] => Water + trans-Dodec-2-enoyl-[acyl-carrier protein]  (cytosol)
   Genes: 457390.3.peg.4368
   MetaNetX MNXR68168

103. enoyl-[acyl-carrier-protein] reductase (NADH) (n-C12:0), EC 1.3.1.9
   proton + Nicotinamide adenine dinucleotide - reduced + trans-Dodec-2-enoyl-[acyl-carrier protein] => Dodecanoyl-ACP (n-C12:0ACP) + Nicotinamide adenine dinucleotide  (cytosol)
   Genes: 457390.3.peg.4356
   MetaNetX MNXR68770

104. 3-oxoacyl-[acyl-carrier-protein] synthase (n-C14:0), EC 2.3.1.41
   Dodecanoyl-ACP (n-C12:0ACP) + proton + Malonyl-[acyl-carrier protein] => 3-Oxotetradecanoyl-[acyl-carrier protein] + acyl carrier protein + Carbon dioxide  (cytosol)
   Genes: (457390.3.peg.2505 and 457390.3.peg.3) or (457390.3.peg.2505 and 457390.3.peg.3617) or (457390.3.peg.2505 and 457390.3.peg.800) or (457390.3.peg.3 and 457390.3.peg.3617 and 457390.3.peg.4067 and 457390.3.peg.4069 and 457390.3.peg.4075 and 457390.3.peg.800) or (457390.3.peg.3617 and 457390.3.peg.4069) or (457390.3.peg.4069 and 457390.3.peg.800)
   MetaNetX MNXR81382

105. 3-oxoacyl-[acyl-carrier-protein] reductase (n-C14:0), EC 1.1.1.100
   3-Oxotetradecanoyl-[acyl-carrier protein] + proton + Nicotinamide adenine dinucleotide phosphate - reduced <=> (R)-3-Hydroxytetradecanoyl-[acyl-carrier protein] + Nicotinamide adenine dinucleotide phosphate  (cytosol)
   Genes: 457390.3.peg.128 or 457390.3.peg.2959 or 457390.3.peg.3606 or 457390.3.peg.4066 or 457390.3.peg.4076 or 457390.3.peg.799
   MetaNetX MNXR68185

106. 3-hydroxyacyl-[acyl-carrier-protein] dehydratase (n-C14:0), EC 4.2.1.59
   (R)-3-Hydroxytetradecanoyl-[acyl-carrier protein] => Water + trans-Tetradec-2-enoyl-[acyl-carrier protein]  (cytosol)
   Genes: 457390.3.peg.4368
   MetaNetX MNXR68170

107. enoyl-[acyl-carrier-protein] reductase (NADH) (n-C14:0), EC 1.3.1.9
   proton + Nicotinamide adenine dinucleotide - reduced + trans-Tetradec-2-enoyl-[acyl-carrier protein] => Myristoyl-ACP (n-C14:0ACP) + Nicotinamide adenine dinucleotide  (cytosol)
   Genes: 457390.3.peg.4356
   MetaNetX MNXR68773

108. 3-oxoacyl-[acyl-carrier-protein] synthase (n-C16:0), EC 2.3.1.41
   proton + Malonyl-[acyl-carrier protein] + Myristoyl-ACP (n-C14:0ACP) => 3-Oxohexadecanoyl-[acyl-carrier protein] + acyl carrier protein + Carbon dioxide  (cytosol)
   Genes: (457390.3.peg.2505 and 457390.3.peg.3) or (457390.3.peg.2505 and 457390.3.peg.3617) or (457390.3.peg.2505 and 457390.3.peg.800) or (457390.3.peg.3 and 457390.3.peg.3617 and 457390.3.peg.4067 and 457390.3.peg.4069 and 457390.3.peg.4075 and 457390.3.peg.800) or (457390.3.peg.3617 and 457390.3.peg.4069) or (457390.3.peg.4069 and 457390.3.peg.800)
   MetaNetX MNXR81383

109. 3-oxoacyl-[acyl-carrier-protein] reductase (n-C16:0), EC 1.1.1.100
   3-Oxohexadecanoyl-[acyl-carrier protein] + proton + Nicotinamide adenine dinucleotide phosphate - reduced <=> R-3-hydroxypalmitoyl-[acyl-carrier protein] + Nicotinamide adenine dinucleotide phosphate  (cytosol)
   Genes: 457390.3.peg.128 or 457390.3.peg.2959 or 457390.3.peg.3606 or 457390.3.peg.4066 or 457390.3.peg.4076 or 457390.3.peg.799
   MetaNetX MNXR68186

110. 3-hydroxyacyl-[acyl-carrier-protein] dehydratase (n-C16:0), EC 4.2.1.59
   R-3-hydroxypalmitoyl-[acyl-carrier protein] => Water + trans-Hexadec-2-enoyl-[acyl-carrier protein]  (cytosol)
   Genes: 457390.3.peg.4368
   MetaNetX MNXR68172

111. enoyl-[acyl-carrier-protein] reductase (NADH) (n-C16:0), EC 1.3.1.9
   proton + Nicotinamide adenine dinucleotide - reduced + trans-Hexadec-2-enoyl-[acyl-carrier protein] => Nicotinamide adenine dinucleotide + Palmitoyl-ACP (n-C16:0ACP)  (cytosol)
   Genes: 457390.3.peg.4356
   MetaNetX MNXR74372

112. 3-oxoacyl-[acyl-carrier-protein] synthase (n-C18:0), EC 2.3.1.41
   proton + Malonyl-[acyl-carrier protein] + Palmitoyl-ACP (n-C16:0ACP) => 3-Oxooctadecanoyl-[acyl-carrier protein] + acyl carrier protein + Carbon dioxide  (cytosol)
   Genes: (457390.3.peg.2505 and 457390.3.peg.3) or (457390.3.peg.2505 and 457390.3.peg.3617) or (457390.3.peg.2505 and 457390.3.peg.800) or (457390.3.peg.3 and 457390.3.peg.3617 and 457390.3.peg.4067 and 457390.3.peg.4069 and 457390.3.peg.800) or (457390.3.peg.3617 and 457390.3.peg.4069) or (457390.3.peg.4069 and 457390.3.peg.800)
   MetaNetX MNXR79893

113. 3-oxoacyl-[acyl-carrier-protein] reductase (n-C18:0), EC 1.1.1.100
   3-Oxooctadecanoyl-[acyl-carrier protein] + proton + Nicotinamide adenine dinucleotide phosphate - reduced <=> (R)-3-Hydroxyoctadecanoyl-[acyl-carrier protein] + Nicotinamide adenine dinucleotide phosphate  (cytosol)
   Genes: 457390.3.peg.128 or 457390.3.peg.2959 or 457390.3.peg.3606 or 457390.3.peg.4066 or 457390.3.peg.4076 or 457390.3.peg.799
   MetaNetX MNXR27735

114. 3-hydroxyacyl-[acyl-carrier-protein] dehydratase (n-C18:0), EC 4.2.1.59
   (R)-3-Hydroxyoctadecanoyl-[acyl-carrier protein] => Water + trans-octadec-2-enoyl-[acyl-carrier protein]  (cytosol)
   Genes: 457390.3.peg.4368
   MetaNetX MNXR27736

115. enoyl-[acyl-carrier-protein] reductase (NADH) (n-C18:0), EC 1.3.1.9
   proton + Nicotinamide adenine dinucleotide - reduced + trans-octadec-2-enoyl-[acyl-carrier protein] => Nicotinamide adenine dinucleotide + Octadecanoyl-ACP (n-C18:0ACP)  (cytosol)
   Genes: 457390.3.peg.4356
   MetaNetX MNXR27738

Subsystem: Fatty acid synthesis